Path2Models BMID000000141451: Aminoacyl-tRNA biosynthesis
Organism: Bradyrhizobium japonicum USDA 6
23 reactions and 33 genes.
The model assigns no subsystems; reactions are grouped by the KEGG pathway of their KEGG reaction, so a group may be only a fragment of its pathway. Arrows are two-way because the pipeline did not curate directions.

reaction | equation | compartment | EC | gene rule | PMID
10-Formyltetrahydrofolate:L-methionyl-tRNA N-formyltransferase | (6S)-5,6,7,8-tetrahydrofolate + N-formylmethionyl-tRNA(fMet) ⇌ 10-formyltetrahydrofolate(2-) + Met-tRNA(Met) | intracellular | 2.1.2.9 | BJ6T_12110 or BJ6T_50560 | -
L-Methionine:tRNAMet ligase (AMP-forming) | H(+) + diphosphate(3-) + AMP + Met-tRNA(Met) ⇌ ATP + L-methionine zwitterion + tRNA(Met) | intracellular | 6.1.1.10 | BJ6T_52150 or BJ6T_83400 | -
L-Cysteine:tRNA(Cys) ligase (AMP-forming) | H(+) + ATP + L-cysteine zwitterion + tRNA(Cys) ⇌ diphosphate(3-) + AMP + L-cysteinyl-tRNA(Cys) | intracellular | 6.1.1.16 | BJ6T_60740 | -
L-glutamate:tRNA(Glu) ligase (AMP-forming) | ATP + L-glutamate + tRNA(Glu) ⇌ diphosphate(3-) + AMP + L-glutamyl-tRNA(Glu) | intracellular | 6.1.1.17, 6.1.1.24 | BJ6T_48730 | -
Glu-tRNA(Gln):L-glutamine amido-ligase(ADP-forming) | H2O + ATP + L-glutamine zwitterion + L-glutamyl-tRNA(Glu) ⇌ 2 H(+) + ADP + L-glutamate + Gln-tRNA(Gln) + phosphate | intracellular | 6.3.5.7 | BJ6T_10660 or BJ6T_41380 or BJ6T_46300 or BJ6T_46320 or BJ6T_46340 or BJ6T_65230 or BJ6T_68050 or BJ6T_86070 | -
L-Glutamine:tRNA(Gln) ligase (AMP-forming) | H(+) + diphosphate(3-) + AMP + Gln-tRNA(Gln) ⇌ ATP + L-glutamine zwitterion + tRNA(Gln) | intracellular | 6.1.1.18 | BJ6T_48740 | -
Asp-tRNA(Asn):L-glutamine amido-ligase (ADP-forming) | H2O + ATP + L-glutamine zwitterion + L-aspartyl-tRNA(Asn) ⇌ 2 H(+) + ADP + L-glutamate + Asn-tRNA(Asn) + phosphate | intracellular | 6.3.5.6 | BJ6T_10660 or BJ6T_41380 or BJ6T_46300 or BJ6T_46320 or BJ6T_46340 or BJ6T_65230 or BJ6T_68050 or BJ6T_86070 | -
L-Isoleucine:tRNA(Ile) ligase (AMP-forming) | H(+) + diphosphate(3-) + AMP + L-isoleucyl-tRNA(Ile) ⇌ L-isoleucine zwitterion + ATP + tRNA(Ile) | intracellular | 6.1.1.5 | BJ6T_18080 | -
L-Histidine:tRNA(His) ligase (AMP-forming) | H(+) + diphosphate(3-) + AMP + L-histidyl-tRNA(His) ⇌ L-histidine zwitterion + ATP + tRNA(His) | intracellular | 6.1.1.21 | BJ6T_18330 | -
L-Phenylalanine:tRNA(Ala) ligase (AMP-forming) | H(+) + diphosphate(3-) + AMP + L-phenylalanyl-tRNA(Phe) ⇌ ATP + tRNA(Phe) + L-phenylalanine | intracellular | 6.1.1.20 | BJ6T_06740 or BJ6T_06760 | -
L-Arginine:tRNA(Arg) ligase (AMP-forming) | 2 H(+) + diphosphate(3-) + AMP + Arg-tRNA(Arg) ⇌ ATP + L-argininium(1+) + tRNA(Arg) | intracellular | 6.1.1.19 | BJ6T_49620 | -
glycine:tRNA(Gly) ligase (AMP-forming) | H(+) + diphosphate(3-) + AMP + glycyl-tRNA(Gly) ⇌ glycine + ATP + tRNA(Gly) | intracellular | 6.1.1.14 | BJ6T_72840 or BJ6T_72850 | -
L-Aspartate:tRNA(Asp) ligase (AMP-forming) | ATP + L-aspartate(1-) + tRNA(Asp) ⇌ diphosphate(3-) + AMP + L-aspartyl-tRNA(Asn) | intracellular | 6.1.1.12, 6.1.1.23 | BJ6T_56610 | -
L-Serine:tRNA(Ser) ligase (AMP-forming) | H(+) + diphosphate(3-) + AMP + L-seryl-tRNA(Ser) ⇌ ATP + L-serine + tRNA(Ser) | intracellular | 6.1.1.11 | BJ6T_49700 | -
L-serine:tRNASec ligase (AMP-forming) | H(+) + ATP + L-serine + tRNA(Sec) ⇌ diphosphate(3-) + AMP + L-seryl-tRNA(Sec) | intracellular | 6.1.1.11 | BJ6T_49700 | -
L-Valine:tRNAVal ligase (AMP-forming) | H(+) + diphosphate(3-) + AMP + L-valyl-tRNA(Val) ⇌ L-valine zwitterion + ATP + tRNA(Val) | intracellular | 6.1.1.9 | BJ6T_52700 | -
L-Alanine:tRNA(Ala) ligase (AMP-forming) | H(+) + diphosphate(3-) + AMP + Ala-tRNA(Ala) ⇌ ATP + L-alanine zwitterion + tRNA(Ala) | intracellular | 6.1.1.7 | BJ6T_39850 | -
L-Lysine:tRNALys ligase (AMP-forming) | H(+) + ATP + L-lysinium(1+) + MNXM95609 ⇌ diphosphate(3-) + AMP + L-lysyl-tRNA(Lys) | intracellular | 6.1.1.6 | BJ6T_11660 or BJ6T_54210 | -
L-Leucine:tRNA(Leu) ligase (AMP-forming) | H(+) + diphosphate(3-) + AMP + Leu-tRNA(Leu) ⇌ L-leucine zwitterion + ATP + tRNA(Leu) | intracellular | 6.1.1.4 | BJ6T_05950 | -
L-Threonine:tRNA(Thr) ligase (AMP-forming) | H(+) + diphosphate(3-) + AMP + L-threonyl-tRNA(Thr) ⇌ L-threonine zwitterion + ATP + tRNA(Thr) | intracellular | 6.1.1.3 | BJ6T_42140 | -
L-Tryptophan -tRNA(Trp) ligase (AMP-forming) | H(+) + diphosphate(3-) + AMP + L-tryptophyl-tRNA(Trp) ⇌ ATP + tRNA(Trp) + L-tryptophan zwitterion | intracellular | 6.1.1.2 | BJ6T_08070 | -
L-Tyrosine:tRNA(Tyr) ligase (AMP-forming) | H(+) + diphosphate(3-) + AMP + L-tyrosyl-tRNA(Tyr) ⇌ ATP + L-tyrosine zwitterion + tRNA(Tyr) | intracellular | 6.1.1.1 | BJ6T_54850 | -
L-proline:tRNA(Pro) ligase (AMP-forming) | H(+) + diphosphate(3-) + AMP + L-prolyl-tRNA(Pro) ⇌ L-proline + ATP + tRNA(Pro) | intracellular | 6.1.1.15 | BJ6T_48240 | -

Genes: BJ6T_12110, BJ6T_50560, BJ6T_48730, BJ6T_18080, BJ6T_18330, BJ6T_06740, BJ6T_06760, BJ6T_49620, BJ6T_48740, BJ6T_60740, BJ6T_72840, BJ6T_72850, BJ6T_56610, BJ6T_49700, BJ6T_52150, BJ6T_83400, BJ6T_52700, BJ6T_39850, BJ6T_11660, BJ6T_54210, BJ6T_05950, BJ6T_42140, BJ6T_08070, BJ6T_54850, BJ6T_48240, BJ6T_10660, BJ6T_41380, BJ6T_46300, BJ6T_46320, BJ6T_46340, BJ6T_65230, BJ6T_68050, BJ6T_86070